Propanoate metabolism in Streptococcus sanguinis SK408
Subsystem of AGORA2 Streptococcus sanguinis SK408, a genome-scale metabolic model of Streptococcus sanguinis SK408, version 2.01. It holds 7 reactions and 11 genes.

reaction | equation | compartment | EC | gene rule | PMID
BFAPT: ATP:branched-chain-fatty-acid 1-phosphotransferase | ATP + H+ + Isobutyrate, 2-Methylpropanoate <-> 2-Methylpropanoyl phosphate + ADP | cytosol | - | DQM63_RS02165 | -
MMSAD5: 3-Oxopropanoate:NADP+ oxidoreductase (decarboxylating, CoA-acetylating) | CoA + 3-oxopropanoate + NADP+ <-> H+ + Malonyl-CoA + NADPH | cytosol | - | HMPREF9391_RS08500 or DQM63_RS05785 | -
MALCOAPYRCT: Malonyl CoA pyruvate carboxytransferase | Malonyl-CoA + Pyruvate <-> Acetyl-CoA + Oxaloacetate | cytosol | - | WP_002917113.1 or HMPREF9391_RS09210 | -
PYRCT: S 2 Methyl 3 oxopropanoyl CoA pyruvate carboxyltransferase | (S)-methylmalonyl-CoA(5-) + Pyruvate <-> Oxaloacetate + Propanoyl-CoA | cytosol | - | WP_002917113.1 or HMPREF9391_RS09210 | -
PTA2: Phosphate acetyltransferase | phosphate + Propanoyl-CoA -> CoA + Propanoyl phosphate | cytosol | 2.3.1.8 | HMPREF9391_RS08555 or WP_002917200.1 | -
PPAKr: Propionate kinase | ADP + Propanoyl phosphate <-> ATP + Propionate | cytosol | 2.7.2.1 | HMPREF9391_RS00265 or DQM63_RS10520 | -
OBTFL: 2-Oxobutanoate formate lyase | 2-Oxobutanoate + CoA -> Formate + Propanoyl-CoA | cytosol | 2.3.1.54 | HMPREF9391_RS00880 or HMPREF9391_RS01145 | -